A KEGG organism pathway
Organism: Bifidobacterium breve JCM 7017 (Prokaryotes > Bacteria > Actinomycetota > Bifidobacterium)
The steps and any description are KEGG's general ones. This genome's genes are matched to them by orthology.

[Reaction sequence 1]
Step 1: Acetyl-CoA <=> Acetyl phosphate. Acetyl-CoA + Orthophosphate <=> CoA + Acetyl phosphate (R00230, EC 2.3.1.8). Catalysed by phosphate acetyltransferase: B7017_0745.
Step 2: Acetyl phosphate <=> Acetate. ATP + Acetate <=> ADP + Acetyl phosphate (R00315, EC 2.7.2.1). Catalysed by acetate kinase: B7017_0744.

The pathway described above: Taurine and hypotaurine metabolism - Bifidobacterium breve JCM 7017
KEGG pathway bbrj00430
Class: Metabolism > Metabolism of other amino acids

[Modules complete in this genome]
- Phosphate acetyltransferase-acetate kinase pathway, acetyl-CoA => acetate (M00579)
